One subsystem of EMBL GEMs Butyricimonas synergistica DSM 23225, a genome-scale metabolic model of Butyricimonas synergistica DSM 23225: 102 reactions and 8 genes.
The model file names no subsystems; reactions are grouped by the subsystem or pathway that their identifiers have in BiGG, VMH, KEGG or MetaCyc, so a group may be only a fragment of its pathway.

1. 2-acyl-glycerophospho-ethanolamine acyltransferase (n-C16:0), EC 2.3.1.40
   2-Acyl-sn-glycero-3-phosphoethanolamine (n-C16:0) + ATP + Hexadecanoate (n-C16:0) → AMP + Phosphatidylethanolamine (dihexadecanoyl, n-C16:0) + Diphosphate  (cytosol)
   Genes: WP_026207194.1 or WP_026207459.1

2. 2-acyl-glycerophospho-ethanolamine acyltransferase (n-C18:0), EC 2.3.1.40
   2-Acyl-sn-glycero-3-phosphoethanolamine (n-C18:0) + ATP + Octadecanoate (n-C18:0) → AMP + Phosphatidylethanolamine (dioctadecanoyl, n-C18:0) + Diphosphate  (cytosol)
   Genes: WP_026207194.1 or WP_026207459.1

3. 2-acyl-glycerophospho-glycerol acyltransferase (n-C16:0)
   2-Acyl-sn-glycero-3-phosphoglycerol (n-C16:0) + ATP + Hexadecanoate (n-C16:0) → AMP + Phosphatidylglycerol (dihexadecanoyl, n-C16:0) + Diphosphate  (cytosol)
   Genes: WP_026207194.1 or WP_026207459.1

4. 2-acyl-glycerophospho-glycerol acyltransferase (n-C18:0)
   2-Acyl-sn-glycero-3-phosphoglycerol (n-C18:0) + ATP + Octadecanoate (n-C18:0) → AMP + Phosphatidylglycerol (dioctadecanoyl, n-C18:0) + Diphosphate  (cytosol)
   Genes: WP_026207194.1 or WP_026207459.1

5. Diacylglycerol kinase (n-C12:0)
   1,2-Diacyl-sn-glycerol (didodecanoyl, n-C12:0) + ATP → ADP + H+ + 1,2-didodecanoyl-sn-glycerol 3-phosphate  (cytosol)

6. CDP-diacylglycerol synthetase (n-C12:0), EC 2.7.7.41
   CTP + H+ + 1,2-didodecanoyl-sn-glycerol 3-phosphate → CDP-1,2-didodecanoylglycerol + Diphosphate  (cytosol)
   Genes: WP_018336314.1 or WP_018336844.1

7. Phosphatidylglycerol synthase (n-C12:0), EC 2.7.8.5
   CDP-1,2-didodecanoylglycerol + Glycerol 3-phosphate → CMP + H+ + Phosphatidylglycerophosphate (didodecanoyl, n-C12:0)  (cytosol)

8. Diacylglycerol kinase (n-C14:0)
   1,2-Diacyl-sn-glycerol (ditetradecanoyl, n-C14:0) + ATP → ADP + H+ + 1,2-ditetradecanoyl-sn-glycerol 3-phosphate  (cytosol)

9. CDP-diacylglycerol synthetase (n-C14:0), EC 2.7.7.41
   CTP + H+ + 1,2-ditetradecanoyl-sn-glycerol 3-phosphate → CDP-1,2-ditetradecanoylglycerol + Diphosphate  (cytosol)
   Genes: WP_018336314.1 or WP_018336844.1

10. Phosphatidylglycerol synthase (n-C14:0)
   CDP-1,2-ditetradecanoylglycerol + Glycerol 3-phosphate → CMP + H+ + Phosphatidylglycerophosphate (ditetradecanoyl, n-C14:0)  (cytosol)

11. Diacylglycerol kinase (n-C14:1)
   1,2-Diacyl-sn-glycerol (ditetradec-7-enoyl, n-C14:1) + ATP → ADP + H+ + 1,2-ditetradec-7-enoyl-sn-glycerol 3-phosphate  (cytosol)

12. CDP-diacylglycerol synthetase (n-C14:1), EC 2.7.7.41
   CTP + H+ + 1,2-ditetradec-7-enoyl-sn-glycerol 3-phosphate → CDP-1,2-ditetradec-7-enoylglycerol + Diphosphate  (cytosol)
   Genes: WP_018336844.1

13. Phosphatidylglycerol synthase (n-C14:1)
   CDP-1,2-ditetradec-7-enoylglycerol + Glycerol 3-phosphate → CMP + H+ + Phosphatidylglycerophosphate (ditetradec-7-enoyl, n-C14:1)  (cytosol)

14. Diacylglycerol kinase (n-C16:1)
   1,2-Diacyl-sn-glycerol (dihexadec-9-enoyl, n-C16:1) + ATP → ADP + H+ + 1,2-dihexadec-9-enoyl-sn-glycerol 3-phosphate  (cytosol)

15. CDP-diacylglycerol synthetase (n-C16:1), EC 2.7.7.41
   CTP + H+ + 1,2-dihexadec-9-enoyl-sn-glycerol 3-phosphate → CDP-1,2-dihexadec-9-enoylglycerol + Diphosphate  (cytosol)
   Genes: WP_018336314.1 or WP_018336844.1

16. Phosphatidylglycerol synthase (n-C16:1), EC 2.7.8.5
   CDP-1,2-dihexadec-9-enoylglycerol + Glycerol 3-phosphate → CMP + H+ + Phosphatidylglycerophosphate (dihexadec-9-enoyl, n-C16:1)  (cytosol)

17. Phosphatidylserine syntase (n-C16:1), EC 2.7.8.8
   CDP-1,2-dihexadec-9-enoylglycerol + L-Serine → CMP + H+ + Phosphatidylserine (dihexadec-9-enoyl, n-C16:1)  (cytosol)

18. Phosphatidylserine decarboxylase (n-C16:1), EC 4.1.1.65
   H+ + Phosphatidylserine (dihexadec-9-enoyl, n-C16:1) → CO2 + Phosphatidylethanolamine (dihexadec-9enoyl, n-C16:1)  (cytosol)
   Genes: WP_018336845.1

19. Diacylglycerol kinase (n-C18:1)
   1,2-Diacyl-sn-glycerol (dioctadec-11-enoyl, n-C18:1) + ATP → ADP + H+ + 1,2-dioctadec-11-enoyl-sn-glycerol 3-phosphate  (cytosol)

20. CDP-diacylglycerol synthetase (n-C18:1), EC 2.7.7.41
   CTP + H+ + 1,2-dioctadec-11-enoyl-sn-glycerol 3-phosphate → CDP-1,2-dioctadec-11-enoylglycerol + Diphosphate  (cytosol)
   Genes: WP_018336314.1 or WP_018336844.1

21. Phosphatidylglycerol synthase (n-C18:1), EC 2.7.8.5
   CDP-1,2-dioctadec-11-enoylglycerol + Glycerol 3-phosphate → CMP + H+ + Phosphatidylglycerophosphate (dioctadec-11-enoyl, n-C18:1)  (cytosol)

22. Phosphatidylserine syntase (n-C18:1), EC 2.7.8.8
   CDP-1,2-dioctadec-11-enoylglycerol + L-Serine → CMP + H+ + Phosphatidylserine (dioctadec-11-enoyl, n-C18:1)  (cytosol)

23. Phosphatidylserine decarboxylase (n-C18:1), EC 4.1.1.65
   H+ + Phosphatidylserine (dioctadec-11-enoyl, n-C18:1) → CO2 + Phosphatidylethanolamine (dioctadec-11-enoyl, n-C18:1)  (cytosol)
   Genes: WP_018336845.1

24. Glycerophosphodiester phosphodiesterase (Glycerophosphoethanolamine), EC 3.1.4.46
   Sn-Glycero-3-phosphoethanolamine + H2O → Ethanolamine + Glycerol 3-phosphate + H+  (cytosol)
   Genes: WP_018337472.1

25. Glycerol-3-phosphate acyltransferase (C12:0), EC 2.3.1.15
   Dodecanoyl-ACP (n-C12:0ACP) + Glycerol 3-phosphate → 1-dodecanoyl-sn-glycerol 3-phosphate + Acyl carrier protein  (cytosol)

26. 1-tetradecanoyl-sn-glycerol 3-phosphate O-acyltransferase (n-C12:0), EC 2.3.1.51
   1-dodecanoyl-sn-glycerol 3-phosphate + Dodecanoyl-ACP (n-C12:0ACP) → Acyl carrier protein + 1,2-didodecanoyl-sn-glycerol 3-phosphate  (cytosol)

27. Glycerol-3-phosphate acyltransferase (C14:0), EC 2.3.1.15
   Glycerol 3-phosphate + Myristoyl-ACP (n-C14:0ACP) → 1-tetradecanoyl-sn-glycerol 3-phosphate + Acyl carrier protein  (cytosol)

28. 1-tetradecanoyl-sn-glycerol 3-phosphate O-acyltransferase (n-C14:0), EC 2.3.1.51
   1-tetradecanoyl-sn-glycerol 3-phosphate + Myristoyl-ACP (n-C14:0ACP) → Acyl carrier protein + 1,2-ditetradecanoyl-sn-glycerol 3-phosphate  (cytosol)

29. Glycerol-3-phosphate acyltransferase (C14:1), EC 2.3.1.15
   Glycerol 3-phosphate + Cis-tetradec-7-enoyl-[acyl-carrier protein] (n-C14:1) → 1-tetradec-7-enoyl-sn-glycerol 3-phosphate + Acyl carrier protein  (cytosol)

30. 1-tetradec-7-enoyl-sn-glycerol 3-phosphate O-acyltransferase (n-C14:1), EC 2.3.1.51
   1-tetradec-7-enoyl-sn-glycerol 3-phosphate + Cis-tetradec-7-enoyl-[acyl-carrier protein] (n-C14:1) → Acyl carrier protein + 1,2-ditetradec-7-enoyl-sn-glycerol 3-phosphate  (cytosol)

31. Glycerol-3-phosphate acyltransferase (C16:0), EC 2.3.1.15
   Glycerol 3-phosphate + Palmitoyl-ACP (n-C16:0ACP) → 1-hexadecanoyl-sn-glycerol 3-phosphate + Acyl carrier protein  (cytosol)

32. 1-hexadecanoyl-sn-glycerol 3-phosphate O-acyltransferase (n-C16:0), EC 2.3.1.51
   1-hexadecanoyl-sn-glycerol 3-phosphate + Palmitoyl-ACP (n-C16:0ACP) → Acyl carrier protein + 1,2-dihexadecanoyl-sn-glycerol 3-phosphate  (cytosol)

33. CDP-diacylglycerol synthetase (n-C16:0), EC 2.7.7.41
   CTP + H+ + 1,2-dihexadecanoyl-sn-glycerol 3-phosphate → CDP-1,2-dihexadecanoylglycerol + Diphosphate  (cytosol)
   Genes: WP_018336314.1 or WP_018336844.1

34. Phosphatidylglycerol synthase (n-C16:0), EC 2.7.8.5
   CDP-1,2-dihexadecanoylglycerol + Glycerol 3-phosphate → CMP + H+ + Phosphatidylglycerophosphate (dihexadecanoyl, n-C16:0)  (cytosol)

35. Phosphatidylserine syntase (n-C16:0), EC 2.7.8.8
   CDP-1,2-dihexadecanoylglycerol + L-Serine → CMP + H+ + Phosphatidylserine (dihexadecanoyl, n-C16:0)  (cytosol)

36. Phosphatidylserine decarboxylase (n-C16:0), EC 4.1.1.65
   H+ + Phosphatidylserine (dihexadecanoyl, n-C16:0) → CO2 + Phosphatidylethanolamine (dihexadecanoyl, n-C16:0)  (cytosol)
   Genes: WP_018336845.1

37. Glycerol-3-phosphate acyltransferase (C16:1), EC 2.3.1.15
   Glycerol 3-phosphate + Cis-hexadec-9-enoyl-[acyl-carrier protein] (n-C16:1) → 1-hexadec-9-enoyl-sn-glycerol 3-phosphate + Acyl carrier protein  (cytosol)

38. 1-hexadec-7-enoyl-sn-glycerol 3-phosphate O-acyltransferase (n-C16:1), EC 2.3.1.51
   1-hexadec-9-enoyl-sn-glycerol 3-phosphate + Cis-hexadec-9-enoyl-[acyl-carrier protein] (n-C16:1) → Acyl carrier protein + 1,2-dihexadec-9-enoyl-sn-glycerol 3-phosphate  (cytosol)

39. Glycerol-3-phosphate acyltransferase (C18:0), EC 2.3.1.15
   Glycerol 3-phosphate + Octadecanoyl-ACP (n-C18:0ACP) → 1-octadecanoyl-sn-glycerol 3-phosphate + Acyl carrier protein  (cytosol)

40. 1-octadecanoyl-sn-glycerol 3-phosphate O-acyltransferase (n-C18:0), EC 2.3.1.51
   1-octadecanoyl-sn-glycerol 3-phosphate + Octadecanoyl-ACP (n-C18:0ACP) → Acyl carrier protein + 1,2-dioctadecanoyl-sn-glycerol 3-phosphate  (cytosol)

41. CDP-diacylglycerol synthetase (n-C18:0), EC 2.7.7.41
   CTP + H+ + 1,2-dioctadecanoyl-sn-glycerol 3-phosphate → CDP-1,2-dioctadecanoylglycerol + Diphosphate  (cytosol)
   Genes: WP_018336314.1 or WP_018336844.1

42. Phosphatidylglycerol synthase (n-C18:0), EC 2.7.8.5
   CDP-1,2-dioctadecanoylglycerol + Glycerol 3-phosphate → CMP + H+ + Phosphatidylglycerophosphate (dioctadecanoyl, n-C18:0)  (cytosol)

43. Glycerol-3-phosphate acyltransferase (C18:1), EC 2.3.1.15
   Glycerol 3-phosphate + Cis-octadec-11-enoyl-[acyl-carrier protein] (n-C18:1) → 1-octadec-11-enoyl-sn-glycerol 3-phosphate + Acyl carrier protein  (cytosol)

44. 1-octadec-7-enoyl-sn-glycerol 3-phosphate O-acyltransferase (n-C18:1), EC 2.3.1.51
   1-octadec-11-enoyl-sn-glycerol 3-phosphate + Cis-octadec-11-enoyl-[acyl-carrier protein] (n-C18:1) → Acyl carrier protein + 1,2-dioctadec-11-enoyl-sn-glycerol 3-phosphate  (cytosol)

45. Glycerol-3-phosphate dehydrogenase (NAD), EC 1.1.1.94
   Glycerol 3-phosphate + NAD+ ⇌ Dihydroxyacetone phosphate + H+ + NADH  (cytosol)
   Genes: WP_018338422.1

46. Glycerophosphodiester phosphodiesterase (Glycerophosphoserine), EC 3.1.4.46
   Glycerophosphoserine + H2O → Glycerol 3-phosphate + H+ + L-Serine  (periplasm)
   Genes: WP_018337472.1

47. Glycerophosphodiester phosphodiesterase (Glycerophosphoinositol), EC 3.1.4.44
   Sn-Glycero-3-phospho-1-inositol + H2O → Glycerol 3-phosphate + H+ + Myo-Inositol  (periplasm)
   Genes: WP_018337472.1

48. Lysophospholipase L2 (2-acylglycerophosphoglycerol, n-C12:0)
   2-Acyl-sn-glycero-3-phosphoglycerol (n-C12:0) + H2O → Dodecanoate (n-C12:0) + Glycerophosphoglycerol + H+  (cytosol)

49. 2-acyl-glycerophospho-ethanolamine acyltransferase (n-C12:0)
   2-Acyl-sn-glycero-3-phosphoethanolamine (n-C12:0) + ATP + Dodecanoate (n-C12:0) → AMP + Phosphatidylethanolamine (didodecanoyl, n-C12:0) + Diphosphate  (cytosol)
   Genes: WP_026207194.1 or WP_026207459.1

50. 2-acyl-glycerophospho-glycerol acyltransferase (n-C12:0)
   2-Acyl-sn-glycero-3-phosphoglycerol (n-C12:0) + ATP + Dodecanoate (n-C12:0) → AMP + Phosphatidylglycerol (didodecanoyl, n-C12:0) + Diphosphate  (cytosol)
   Genes: WP_026207194.1 or WP_026207459.1

51. Glycerophosphodiester phosphodiesterase (Glycerophosphoglycerol), EC 3.1.4.46
   Glycerophosphoglycerol + H2O → Glycerol + Glycerol 3-phosphate + H+  (cytosol)
   Genes: WP_018337472.1

52. Lysophospholipase L2 (2-acylglycerophosphoglycerol, n-C14:0)
   2-Acyl-sn-glycero-3-phosphoglycerol (n-C14:0) + H2O → Glycerophosphoglycerol + H+ + Tetradecanoate (n-C14:0)  (cytosol)

53. 2-acyl-glycerophospho-ethanolamine acyltransferase (n-C14:0)
   2-Acyl-sn-glycero-3-phosphoethanolamine (n-C14:0) + ATP + Tetradecanoate (n-C14:0) → AMP + Phosphatidylethanolamine (ditetradecanoyl, n-C14:0) + Diphosphate  (cytosol)
   Genes: WP_026207194.1 or WP_026207459.1

54. 2-acyl-glycerophospho-glycerol acyltransferase (n-C14:0)
   2-Acyl-sn-glycero-3-phosphoglycerol (n-C14:0) + ATP + Tetradecanoate (n-C14:0) → AMP + Phosphatidylglycerol (ditetradecanoyl, n-C14:0) + Diphosphate  (cytosol)
   Genes: WP_026207194.1 or WP_026207459.1

55. Lysophospholipase L2 (2-acylglycerophosphoglycerol, n-C14:1)
   2-Acyl-sn-glycero-3-phosphoglycerol (n-C14:1) + H2O → Glycerophosphoglycerol + H+ + Tetradecenoate (n-C14:1)  (cytosol)

56. 2-acyl-glycerophospho-ethanolamine acyltransferase (n-C14:1)
   2-Acyl-sn-glycero-3-phosphoethanolamine (n-C14:1) + ATP + Tetradecenoate (n-C14:1) → AMP + Phosphatidylethanolamine (ditetradec-7-enoyl, n-C14:1) + Diphosphate  (cytosol)
   Genes: WP_026207194.1 or WP_026207459.1

57. 2-acyl-glycerophospho-glycerol acyltransferase (n-C14:1)
   2-Acyl-sn-glycero-3-phosphoglycerol (n-C14:1) + ATP + Tetradecenoate (n-C14:1) → AMP + Phosphatidylglycerol (ditetradec-7-enoyl, n-C14:1) + Diphosphate  (cytosol)
   Genes: WP_026207194.1 or WP_026207459.1

58. Lysophospholipase L2 (2-acylglycerophosphoglycerol, n-C16:1)
   2-Acyl-sn-glycero-3-phosphoglycerol (n-C16:1) + H2O → Glycerophosphoglycerol + H+ + Hexadecenoate (n-C16:1)  (cytosol)

59. 2-acyl-glycerophospho-ethanolamine acyltransferase (n-C16:1)
   2-Acyl-sn-glycero-3-phosphoethanolamine (n-C16:1) + ATP + Hexadecenoate (n-C16:1) → AMP + Phosphatidylethanolamine (dihexadec-9enoyl, n-C16:1) + Diphosphate  (cytosol)
   Genes: WP_026207194.1 or WP_026207459.1

60. 2-acyl-glycerophospho-glycerol acyltransferase (n-C16:1)
   2-Acyl-sn-glycero-3-phosphoglycerol (n-C16:1) + ATP + Hexadecenoate (n-C16:1) → AMP + Phosphatidylglycerol (dihexadec-9-enoyl, n-C16:1) + Diphosphate  (cytosol)
   Genes: WP_026207194.1 or WP_026207459.1

61. Lysophospholipase L2 (2-acylglycerophosphoglycerol, n-C18:1)
   2-Acyl-sn-glycero-3-phosphoglycerol (n-C18:1) + H2O → Glycerophosphoglycerol + H+ + Octadecenoate (n-C18:1)  (cytosol)

62. 2-acyl-glycerophospho-ethanolamine acyltransferase (n-C18:1)
   2-Acyl-sn-glycero-3-phosphoethanolamine (n-C18:1) + ATP + Octadecenoate (n-C18:1) → AMP + Phosphatidylethanolamine (dioctadec-11-enoyl, n-C18:1) + Diphosphate  (cytosol)
   Genes: WP_026207194.1 or WP_026207459.1

63. 2-acyl-glycerophospho-glycerol acyltransferase (n-C18:1)
   2-Acyl-sn-glycero-3-phosphoglycerol (n-C18:1) + ATP + Octadecenoate (n-C18:1) → AMP + Phosphatidylglycerol (dioctadec-11-enoyl, n-C18:1) + Diphosphate  (cytosol)
   Genes: WP_026207194.1 or WP_026207459.1

64. Phosphatidate phosphatase (periplasmic, n-C12:0)
   H2O + 1,2-didodecanoyl-sn-glycerol 3-phosphate → 1,2-Diacyl-sn-glycerol (didodecanoyl, n-C12:0) + Phosphate  (periplasm)

65. Phosphatidate phosphatase (periplasmic, n-C14:0)
   H2O + 1,2-ditetradecanoyl-sn-glycerol 3-phosphate → 1,2-Diacyl-sn-glycerol (ditetradecanoyl, n-C14:0) + Phosphate  (periplasm)

66. Phosphatidate phosphatase (periplasmic, n-C14:1)
   H2O + 1,2-ditetradec-7-enoyl-sn-glycerol 3-phosphate → 1,2-Diacyl-sn-glycerol (ditetradec-7-enoyl, n-C14:1) + Phosphate  (periplasm)

67. Phosphatidate phosphatase (periplasmic, n-C16:1)
   H2O + 1,2-dihexadec-9-enoyl-sn-glycerol 3-phosphate → 1,2-Diacyl-sn-glycerol (dihexadec-9-enoyl, n-C16:1) + Phosphate  (periplasm)

68. Phosphatidate phosphatase (periplasmic, n-C18:1)
   H2O + 1,2-dioctadec-11-enoyl-sn-glycerol 3-phosphate → 1,2-Diacyl-sn-glycerol (dioctadec-11-enoyl, n-C18:1) + Phosphate  (periplasm)

69. Phosphatidylglycerol phosphate phosphatase (periplasm, n-C14:0), EC 3.1.3.27
   H2O + Phosphatidylglycerophosphate (didodecanoyl, n-C12:0) → Phosphatidylglycerol (didodecanoyl, n-C12:0) + Phosphate  (periplasm)

70. Phospholipase A1 (phosphatidylglycerol, n-C12:0) (periplasm)
   H2O + Phosphatidylglycerol (didodecanoyl, n-C12:0) → 2-Acyl-sn-glycero-3-phosphoglycerol (n-C12:0) + Dodecanoate (n-C12:0) + H+  (periplasm)
   Genes: WP_018336048.1

71. Phosphatidylglycerol phosphate phosphatase (periplasm, n-C14:0)
   H2O + Phosphatidylglycerophosphate (ditetradecanoyl, n-C14:0) → Phosphatidylglycerol (ditetradecanoyl, n-C14:0) + Phosphate  (periplasm)

72. Phospholipase A1 (phosphatidylglycerol, n-C14:0) (periplasm)
   H2O + Phosphatidylglycerol (ditetradecanoyl, n-C14:0) → 2-Acyl-sn-glycero-3-phosphoglycerol (n-C14:0) + H+ + Tetradecanoate (n-C14:0)  (periplasm)
   Genes: WP_018336048.1

73. Phosphatidylglycerol phosphate phosphatase (periplasm, n-C14:1)
   H2O + Phosphatidylglycerophosphate (ditetradec-7-enoyl, n-C14:1) → Phosphatidylglycerol (ditetradec-7-enoyl, n-C14:1) + Phosphate  (periplasm)

74. Phospholipase A1 (phosphatidylglycerol, n-C14:1) (periplasm)
   H2O + Phosphatidylglycerol (ditetradec-7-enoyl, n-C14:1) → 2-Acyl-sn-glycero-3-phosphoglycerol (n-C14:1) + H+ + Tetradecenoate (n-C14:1)  (periplasm)
   Genes: WP_018336048.1

75. Phosphatidylglycerol phosphate phosphatase (periplasm, n-C16:0), EC 3.1.3.27
   H2O + Phosphatidylglycerophosphate (dihexadecanoyl, n-C16:0) → Phosphatidylglycerol (dihexadecanoyl, n-C16:0) + Phosphate  (periplasm)

76. Phospholipase A1 (phosphatidylglycerol, n-C16:0) (periplasm)
   H2O + Phosphatidylglycerol (dihexadecanoyl, n-C16:0) → 2-Acyl-sn-glycero-3-phosphoglycerol (n-C16:0) + H+ + Hexadecanoate (n-C16:0)  (periplasm)
   Genes: WP_018336048.1

77. Phospholipase A2 (phosphatidylglycerol, n-C16:0) (periplasm)
   H2O + Phosphatidylglycerol (dihexadecanoyl, n-C16:0) → 1-Acyl-sn-glycero-3-phosphoglycerol (n-C16:0) + H+ + Hexadecanoate (n-C16:0)  (periplasm)
   Genes: WP_018336048.1

78. Lysophospholipase L1 (2-acylglycerophosphoglycerol, n-C16:0) (periplasm)
   1-Acyl-sn-glycero-3-phosphoglycerol (n-C16:0) + H2O → Glycerophosphoglycerol + H+ + Hexadecanoate (n-C16:0)  (periplasm)

79. Glycerophosphodiester phosphodiesterase (Glycerophosphoglycerol), EC 3.1.4.46
   Glycerophosphoglycerol + H2O → Glycerol + Glycerol 3-phosphate + H+  (periplasm)
   Genes: WP_018337472.1

80. Phosphatidylglycerol phosphate phosphatase (periplasm, n-C16:1), EC 3.1.3.27
   H2O + Phosphatidylglycerophosphate (dihexadec-9-enoyl, n-C16:1) → Phosphatidylglycerol (dihexadec-9-enoyl, n-C16:1) + Phosphate  (periplasm)

81. Phospholipase A1 (phosphatidylglycerol, n-C16:1) (periplasm)
   H2O + Phosphatidylglycerol (dihexadec-9-enoyl, n-C16:1) → 2-Acyl-sn-glycero-3-phosphoglycerol (n-C16:1) + H+ + Hexadecenoate (n-C16:1)  (periplasm)
   Genes: WP_018336048.1

82. Phosphatidylglycerol phosphate phosphatase (periplasm, n-C18:0), EC 3.1.3.27
   H2O + Phosphatidylglycerophosphate (dioctadecanoyl, n-C18:0) → Phosphatidylglycerol (dioctadecanoyl, n-C18:0) + Phosphate  (periplasm)

83. Phospholipase A1 (phosphatidylglycerol, n-C18:0) (periplasm)
   H2O + Phosphatidylglycerol (dioctadecanoyl, n-C18:0) → 2-Acyl-sn-glycero-3-phosphoglycerol (n-C18:0) + H+ + Octadecanoate (n-C18:0)  (periplasm)
   Genes: WP_018336048.1

84. Phospholipase A2 (phosphatidylglycerol, n-C18:0) (periplasm)
   H2O + Phosphatidylglycerol (dioctadecanoyl, n-C18:0) → 1-Acyl-sn-glycero-3-phosphoglycerol (n-C18:0) + H+ + Octadecanoate (n-C18:0)  (periplasm)
   Genes: WP_018336048.1

85. Lysophospholipase L1 (2-acylglycerophosphoglycerol, n-C18:0) (periplasm)
   1-Acyl-sn-glycero-3-phosphoglycerol (n-C18:0) + H2O → Glycerophosphoglycerol + H+ + Octadecanoate (n-C18:0)  (periplasm)

86. Phosphatidylglycerol phosphate phosphatase (periplasm, n-C18:1), EC 3.1.3.27
   H2O + Phosphatidylglycerophosphate (dioctadec-11-enoyl, n-C18:1) → Phosphatidylglycerol (dioctadec-11-enoyl, n-C18:1) + Phosphate  (periplasm)

87. Phospholipase A1 (phosphatidylglycerol, n-C18:1) (periplasm)
   H2O + Phosphatidylglycerol (dioctadec-11-enoyl, n-C18:1) → 2-Acyl-sn-glycero-3-phosphoglycerol (n-C18:1) + H+ + Octadecenoate (n-C18:1)  (periplasm)
   Genes: WP_018336048.1

88. Phospholipase A1 (phosphatidylethanolamine, n-C12:0) (periplasm)
   H2O + Phosphatidylethanolamine (didodecanoyl, n-C12:0) → 2-Acyl-sn-glycero-3-phosphoethanolamine (n-C12:0) + Dodecanoate (n-C12:0) + H+  (periplasm)
   Genes: WP_018336048.1

89. Phospholipase A1 (phosphatidylethanolamine, n-C14:0) (periplasm)
   H2O + Phosphatidylethanolamine (ditetradecanoyl, n-C14:0) → 2-Acyl-sn-glycero-3-phosphoethanolamine (n-C14:0) + H+ + Tetradecanoate (n-C14:0)  (periplasm)
   Genes: WP_018336048.1

90. Phospholipase A1 (phosphatidylethanolamine, n-C14:1) (periplasm)
   H2O + Phosphatidylethanolamine (ditetradec-7-enoyl, n-C14:1) → 2-Acyl-sn-glycero-3-phosphoethanolamine (n-C14:1) + H+ + Tetradecenoate (n-C14:1)  (periplasm)
   Genes: WP_018336048.1

91. Phospholipase A1 (phosphatidylethanolamine, n-C16:0) (periplasm), EC 3.1.1.32
   H2O + Phosphatidylethanolamine (dihexadecanoyl, n-C16:0) → 2-Acyl-sn-glycero-3-phosphoethanolamine (n-C16:0) + H+ + Hexadecanoate (n-C16:0)  (periplasm)
   Genes: WP_018336048.1

92. Phospholipase A1 (phosphatidylethanolamine, n-C16:1) (periplasm)
   H2O + Phosphatidylethanolamine (dihexadec-9enoyl, n-C16:1) → 2-Acyl-sn-glycero-3-phosphoethanolamine (n-C16:1) + H+ + Hexadecenoate (n-C16:1)  (periplasm)
   Genes: WP_018336048.1

93. Phospholipase A1 (phosphatidylethanolamine, n-C18:0) (periplasm), EC 3.1.1.32
   H2O + Phosphatidylethanolamine (dioctadecanoyl, n-C18:0) → 2-Acyl-sn-glycero-3-phosphoethanolamine (n-C18:0) + H+ + Octadecanoate (n-C18:0)  (periplasm)
   Genes: WP_018336048.1

94. Phospholipase A1 (phosphatidylethanolamine, n-C18:1) (periplasm)
   H2O + Phosphatidylethanolamine (dioctadec-11-enoyl, n-C18:1) → 2-Acyl-sn-glycero-3-phosphoethanolamine (n-C18:1) + H+ + Octadecenoate (n-C18:1)  (periplasm)
   Genes: WP_018336048.1

95. Phospholipase A2 (phosphatidate, n-C16:0) (periplasm), EC 3.1.1.4
   H2O + 1,2-dihexadecanoyl-sn-glycerol 3-phosphate → 1-hexadecanoyl-sn-glycerol 3-phosphate + H+ + Hexadecanoate (n-C16:0)  (periplasm)
   Genes: WP_018336048.1

96. Lysophospholipase L1 (2-acylglycerophosphotidate, n-C16:0) (periplasm), EC 3.1.1.5
   1-hexadecanoyl-sn-glycerol 3-phosphate + H2O → Glycerol 3-phosphate + H+ + Hexadecanoate (n-C16:0)  (periplasm)

97. Phospholipase A2 (phosphatidate, n-C18:0) (periplasm), EC 3.1.1.4
   H2O + 1,2-dioctadecanoyl-sn-glycerol 3-phosphate → 1-octadecanoyl-sn-glycerol 3-phosphate + H+ + Octadecanoate (n-C18:0)  (periplasm)
   Genes: WP_018336048.1

98. Lysophospholipase L1 (2-acylglycerophosphotidate, n-C18:0) (periplasm), EC 3.1.1.5
   1-octadecanoyl-sn-glycerol 3-phosphate + H2O → Glycerol 3-phosphate + H+ + Octadecanoate (n-C18:0)  (periplasm)

99. Phospholipase A2 (phosphatidate, n-C18:1) (periplasm)
   H2O + 1,2-dioctadec-11-enoyl-sn-glycerol 3-phosphate → 1-octadec-11-enoyl-sn-glycerol 3-phosphate + H+ + Octadecenoate (n-C18:1)  (periplasm)
   Genes: WP_018336048.1

100. Lysophospholipase L1 (2-acylglycerophosphotidate, n-C18:1) (periplasm)
   1-octadec-11-enoyl-sn-glycerol 3-phosphate + H2O → Glycerol 3-phosphate + H+ + Octadecenoate (n-C18:1)  (periplasm)

101. Phospholipase A2 (phosphatidylethanolamine, n-C16:0) (periplasm)
   H2O + Phosphatidylethanolamine (dihexadecanoyl, n-C16:0) → 1-Acyl-sn-glycero-3-phosphoethanolamine (n-C16:0) + H+ + Hexadecanoate (n-C16:0)  (periplasm)
   Genes: WP_018336048.1

102. Lysophospholipase L1 (2-acylglycerophosphoethanolamine, n-C16:0) (periplasm)
   1-Acyl-sn-glycero-3-phosphoethanolamine (n-C16:0) + H2O → Sn-Glycero-3-phosphoethanolamine + H+ + Hexadecanoate (n-C16:0)  (periplasm)

Genes: WP_026207194.1, WP_026207459.1, WP_018336314.1, WP_018336844.1, WP_018338422.1, WP_018337472.1, WP_018336048.1, WP_018336845.1

Subsystem: Glycerophospholipid metabolism